AGORA2 Ureaplasma parvum serovar 3 str ATCC 27815: Nucleotide interconversion
Organism: Ureaplasma parvum serovar 3 str ATCC 27815
34 reactions and 11 genes.

reaction | equation | compartment | EC | gene rule | PMID
deoxycytidine kinase | ATP + Deoxycytidine ⇌ ADP + dCMP + proton | cytosol | 2.7.1.74 | - | -
Cytidylate Kinase (dCMP) | ATP + dCMP ⇌ ADP + dCDP | cytosol | 2.7.4.13, 2.7.4.14, 2.7.4.25 | cmk or cmk | -
adenylate kinase (dCTP) | AMP + dCTP ⇌ ADP + dCDP | cytosol | - | 505682.4.257_17.peg | -
Adenylate Kinase | AMP + ATP ⇌ 2 ADP | cytosol | 2.7.4.3 | 505682.4.257_17.peg | -
adenylate kinase (dTTP) | AMP + dTTP ⇌ ADP + dTDP | cytosol | - | 505682.4.257_17.peg | -
adenylate kinase (dUTP) | AMP + dUTP ⇌ ADP + dUDP | cytosol | - | 505682.4.257_17.peg | -
ATP:dUMP Phosphotransferase | ATP + dUMP ⇌ ADP + dUDP | cytosol | 3.2.1.18 | gmk or gmk | -
adenylate kinase (Inorganic triphosphate) | AMP + triphosphate(5-) ⇌ ADP + Diphosphate | cytosol | 2.7.4.3 | UPA3_RS01305 or UPA3_RS01305 | -
Adentylate Kinase (GTP) | AMP + GTP ⇌ ADP + GDP | cytosol | 2.7.4.10, 2.7.4.4 | 505682.4.257_17.peg | -
adenylate kinase (dATP) | AMP + dATP ⇌ ADP + dADP | cytosol | - | 505682.4.257_17.peg | -
guanylate kinase (GMPdATP) | dATP + GMP ⇌ dADP + GDP | cytosol | 2.7.4.8 | gmk or gmk | -
ATP:AMP Phosphotransferase Ec:2.7.4.11 | ATP + dAMP(2-) ⇌ ADP + dADP | cytosol | 2.7.4.11 | UPA3_RS01305 or UPA3_RS01305 | -
adenylate kinase (dGTP) | AMP + dGTP ⇌ ADP + dGDP | cytosol | - | 505682.4.257_17.peg | -
Deoxyguanylate Kinase (dGMP:ATP) | ATP + dGMP ⇌ ADP + dGDP | cytosol | 2.7.4.12, 2.7.4.13, 2.7.4.8 | (gmk or gmk) or (gmk or gmk) | -
3, 5-Bisphosphate Nucleotidase | Water + adenosine 3,5-bismonophosphate(4-) → AMP + hydrogenphosphate | cytosol | 3.1.3.7, 3.1.3.97 | - | -
CTP Synthase (NH3) | ATP + Ammonium + UTP → ADP + CTP + 2 proton + hydrogenphosphate | cytosol | 6.3.4.2 | UPA3_RS01480 or UPA3_RS01480 | -
adenylate kinase (CTP) | AMP + CTP ⇌ ADP + CDP | cytosol | - | 505682.4.257_17.peg | -
Cytidylate Kinase (CMP) | ATP + CMP ⇌ ADP + CDP | cytosol | 2.7.4.14, 2.7.4.25 | cmk or cmk | -
ATPcytidine 5-Phosphotransferase | ATP + Cytidine → ADP + CMP + proton | cytosol | 2.7.1.213, 2.7.1.48 | udk or udk | -
cytidine kinase (GTP) | Cytidine + GTP → CMP + GDP + proton | cytosol | 2.7.1.213, 2.7.1.48 | udk or udk | -
ITPcytidine 5-phosphotransferase | Cytidine + ITP(3-) → CMP + proton + IDP(3-) | cytosol | 2.7.4.14 | cmk or cmk | -
UTPcytidine 5-phosphotransferase | Cytidine + UTP → CMP + proton + UDP | cytosol | 2.7.1.48 | udk or udk | -
Deoxyadenosine Kinase | ATP + 2-deoxyadenosine → ADP + dAMP(2-) + proton | cytosol | 2.7.1.145, 2.7.1.74, 2.7.1.76 | UPA3_RS00450 and UPA3_RS00450 | -
Deoxyuridine Kinase (ATP:Deoxyuridine) | ATP + Deoxyuridine → ADP + dUMP + proton | cytosol | 2.7.1.145, 2.7.1.21 | UPA3_RS03165 or UPA3_RS03165 | -
Deoxyuridine Phosphorylase | Deoxyuridine + hydrogenphosphate ⇌ 2-Deoxy-D-ribose 1-phosphate + uracil | cytosol | 2.4.2.1, 2.4.2.2, 2.4.2.3, 2.4.2.4 | deoD or UPA3_RS01930 or deoD | -
Guanylate Kinase (GMP:ATP) | ATP + GMP ⇌ ADP + GDP | cytosol | 2.7.4.8 | (gmk or gmk) or (gmk or gmk) | -
ATP:nucleoside-phosphate phosphotransferase | ATP + Nucleoside phosphate ⇌ ADP + Nucleoside diphosphate | cytosol | - | gmk or gmk | -
Purine-Nucleoside Phosphorylase (Adenosine) | Adenosine + hydrogenphosphate ⇌ Adenine + alpha-D-Ribose 1-phosphate | cytosol | 2.4.2.1 | deoD or deoD | -
Purine-Nucleoside Phosphorylase (Xanthosine) | hydrogenphosphate + xanthosine ⇌ alpha-D-Ribose 1-phosphate + Xanthine | cytosol | 2.4.2.-, 2.4.2.1 | deoD or deoD | -
Thymidine Kinase (ATP:Thymidine) | ATP + Thymidine → ADP + dTMP + proton | cytosol | 2.7.1.145, 2.7.1.21 | UPA3_RS03165 or UPA3_RS03165 | -
DTMP Kinase | ATP + dTMP → ADP + dTDP | cytosol | 2.7.4.12, 2.7.4.13, 2.7.4.9 | tmk or tmk | -
UMP Kinase | ATP + UMP ⇌ ADP + UDP | cytosol | 2.7.4.14, 2.7.4.22, 2.7.4.4 | (UPA3_RS01305 or UPA3_RS01305) or (gmk or gmk) | -
Uridine triphosphate:AMP phosphotransferase | AMP + UTP ⇌ ADP + UDP | cytosol | 2.7.4.10 | 505682.4.257_17.peg | -
ATP:Deoxyguanosine 5-Phosphotransferase | ATP + Deoxyguanosine → ADP + dGMP + proton | cytosol | 2.7.1.113 | (UPA3_RS00450 and UPA3_RS00450) or UPA3_RS00450 | -

Genes: 505682.4.257_17.peg, UPA3_RS01305, UPA3_RS01480, udk, cmk, UPA3_RS00450, gmk, tmk, UPA3_RS03165, deoD, UPA3_RS01930